One subsystem of 378_genome (pavan-kumar-s/community_modelling), a genome-scale metabolic model of an organism or community that the file does not name: 7 reactions and 4 genes.

1. (2R,3S)-3-methylmalate:NAD+ oxidoreductase, EC 1.1.1.85
   NAD + D-erythro-3-Methylmalate → CO2 + NADH + 2-Oxobutyrate  (cytosol)
   Genes: NODE_1_2185173_2184148
   KEGG R00994; MetaNetX MNXR106779

2. acetyl-CoA:3-methyl-2-oxobutanoate C-acetyltransferase (thioester-hydrolysing, carboxymethyl-forming), EC 2.3.3.13, 4.1.3.12
   H2O + Acetyl-CoA + 3-Methyl-2-oxobutanoate → H+ + CoA + 2-Isopropylmalate  (cytosol)
   Genes: NODE_1_2190698_2189199
   KEGG R01213; MetaNetX MNXR100879

3. 2-Isopropylmalate hydro-lyase, EC 4.2.1.33
   2-Isopropylmalate ⇌ H2O + 2-Isopropylmaleate  (cytosol)
   Genes: NODE_1_2189181_2187790 and NODE_1_2187748_2187173
   KEGG R03968; MetaNetX MNXR100826

4. 3-Isopropylmalate hydro-lyase, EC 4.2.1.33
   3-Isopropylmalate ⇌ H2O + 2-Isopropylmaleate  (cytosol)
   Genes: NODE_1_2189181_2187790 and NODE_1_2187748_2187173
   KEGG R04001; MetaNetX MNXR100827

5. 3-isopropylmalate dehydratase, EC 4.2.1.33
   2-Isopropylmalate ⇌ 3-Isopropylmalate  (cytosol)
   Genes: NODE_1_2189181_2187790 and NODE_1_2187748_2187173
   KEGG R10170; MetaNetX MNXR113536

6. 3-Isopropylmalate:NAD+ oxidoreductase, EC 1.1.1.85
   NAD + 3-Isopropylmalate ⇌ H+ + NADH + 2-isopropyl-3-oxosuccinate  (cytosol)
   Genes: NODE_1_2185173_2184148
   KEGG R04426; MetaNetX MNXR100878

7. 3-isopropylmalate dehydrogenase, EC 1.1.1.85
   NAD + 3-Isopropylmalate → CO2 + NADH + 4MOP  (cytosol)
   Genes: NODE_1_2185173_2184148
   KEGG R10052; MetaNetX MNXR113436

Subsystem: 3-methylbutanol biosynthesis (engineered)